Cardiolipin Biosynthesis CL(i-14:0/16:0/i-21:0/24:0) (PW237620)

Organism: Homo sapiens
Category: Metabolic

Summary
Cardiolipin (CL) is an important component of the inner mitochondrial membrane where it constitutes about 20% of the total lipid composition. It is essential for the optimal function of numerous enzymes that are involved in mitochondrial energy metabolism (Wikipedia). Cardiolipin biosynthesis occurs mainly in the mitochondria, but there also exists an alternative synthesis route for CDP-diacylglycerol that takes place in the endoplasmic reticulum. This second route may supplement this pathway. All membrane-localized enzymes are coloured dark green in the image. First, dihydroxyacetone phosphate (or glycerone phosphate) from glycolysis is used by the cytosolic enzyme glycerol-3-phosphate dehydrogenase [NAD(+)] to synthesize sn-glycerol 3-phosphate. Second, the mitochondrial outer membrane enzyme glycerol-3-phosphate acyltransferase esterifies an acyl-group to the sn-1 position of sn-glycerol 3-phosphate to form 1-acyl-sn-glycerol 3-phosphate (lysophosphatidic acid or LPA). Third, the enzyme 1-acyl-sn-glycerol-3-phosphate acyltransferase converts LPA into phosphatidic acid (PA or 1,2-diacyl-sn-glycerol 3-phosphate) by esterifying an acyl-group to the sn-2 position of the glycerol backbone. PA is then transferred to the inner mitochondrial membrane to continue cardiolipin synthesis. Fourth, magnesium-dependent phosphatidate cytidylyltransferase catalyzes the conversion of PA into CDP-diacylglycerol. Fifth, CDP-diacylglycerol--glycerol-3-phosphate 3-phosphatidyltransferase synthesizes phosphatidylglycerophosphate (PGP). Sixth, phosphatidylglycerophosphatase and protein-tyrosine phosphatase dephosphorylates PGP to form phosphatidylglycerol (PG). Last, cardiolipin synthase catalyzes the synthesis of cardiolipin by transferring a phosphatidyl group from a second CDP-diacylglycerol to PG. It requires a divalent metal cation cofactor.

Proteins
Glycerol-3-phosphate dehydrogenase [NAD(+)], cytoplasmic (GPD1, P21695); 1-Acyl-sn-glycerol-3-phosphate acyltransferase epsilon (AGPAT5, Q9NUQ2); Phosphatidate cytidylyltransferase 2 (CDS2, O95674); CDP-diacylglycerol--glycerol-3-phosphate 3-phosphatidyltransferase, mitochondrial (PGS1, Q32NB8); Phosphatidylglycerophosphatase and protein-tyrosine phosphatase 1 (PTPMT1, Q8WUK0); Cardiolipin synthase (CRLS1, Q9UJA2); Glycerol-3-phosphate acyltransferase

Genes in the diagram
GPAM

Metabolites
Coenzyme A; Cytidine monophosphate; Cytidine triphosphate; Dihydroxyacetone phosphate; Glycerol 3-phosphate; Hydrogen Ion; Isotetradecanoyl-CoA; LysoPA(i-14:0/0:0); NAD; NADH; PG(16:0/16:0); Phosphate; Pyrophosphate; Water

Reactions among these elements
1. Dihydroxyacetone phosphate + NADH => Glycerol 3-phosphate + NAD; catalyst: Glycerol-3-phosphate dehydrogenase [NAD(+)], cytoplasmic (GPD1)
2. Isotetradecanoyl-CoA + Glycerol 3-phosphate => Coenzyme A + LysoPA(i-14:0/0:0); catalyst: Glycerol-3-phosphate acyltransferase (GPAM)

References
PMID 16678169, PMID 21173190, PMID 22409430, PMID 18238778